AGORA2 Salmonella enterica subsp enterica serovar Newport str CVM 22513: Glycerophospholipid metabolism (part 2 of 2)
Organism: Salmonella enterica subsp enterica serovar Newport str CVM 22513
205 reactions and 65 genes.

105. isotetradecanoyl-glycerol-3-phosphate O-acyltransferase (G3PATI14), EC 2.3.1.15
   Glycerol 3-phosphate + proton + fa1coa,Iso-C14:0 CoA Isotetradecanoyl-CoA => 1-isotetradecanoyl-sn-glycerol 3-phosphate (12-methyl-tridecanoyl, iso-C14) + Coenzyme A  (cytosol)
   Genes: (WP_001272784.1 or SEEN513_RS18930) or (SEEN513_RS10490 and SEEN513_RS24575)

106. isotetradecanoyl-1-acylglycerol-3-phosphate O-acyltransferase (ACOAAGPATI14), EC 2.3.1.51
   1-isotetradecanoyl-sn-glycerol 3-phosphate (12-methyl-tridecanoyl, iso-C14) + fa1coa,Iso-C14:0 CoA Isotetradecanoyl-CoA => Coenzyme A + proton + 1,2-diisotetradecanoyl-sn-glycerol 3-phosphate (12-methyl-tridecanoyl, iso-C14)  (cytosol)
   Genes: WP_000965730.1 or SEEN513_RS24755

107. isotetradecanoyl-phosphatidate cytidylyltransferase (DASYNI14), EC 2.7.7.41
   CTP + proton + 1,2-diisotetradecanoyl-sn-glycerol 3-phosphate (12-methyl-tridecanoyl, iso-C14) => CDP-1,2-diisotetradecanoylglycerol (12-methyl-tridecanoyl, iso-C14) + Diphosphate  (cytosol)
   Genes: WP_000922422.1 or SEEN513_RS15810

108. isotetradecanoyl-CDPdiacylglycerolsn-glycerol-3-phosphate 3-phosphatidyltransferase (PGSAI14), EC 2.7.8.5
   CDP-1,2-diisotetradecanoylglycerol (12-methyl-tridecanoyl, iso-C14) + Glycerol 3-phosphate => CMP + proton + Phosphatidylglycerophosphate (12-methyltridecanoyl, iso-C14)  (cytosol)
   Genes: WP_001160192.1 or SEEN513_RS06335

109. isotetradecanoyl-Phosphatidylglycerophosphate phosphohydrolase (PGPPI14), EC 3.1.3.27
   Water + Phosphatidylglycerophosphate (12-methyltridecanoyl, iso-C14) => Phosphatidylglycerol (12-methyltridecanoyl, iso-C14) + hydrogenphosphate  (cytosol)
   Genes: (WP_000154066.1 or SEEN513_RS14735) or (SEEN513_RS07685 or WP_000948651.1)

110. isotetradecanoyl-CDPdiacylglycerol-serine O-phosphatidyltransferase (PSSAI14), EC 2.7.8.8
   CDP-1,2-diisotetradecanoylglycerol (12-methyl-tridecanoyl, iso-C14) + L-serine => CMP + proton + Phosphatidylserine (12-methyl-tridecanoyl, iso-C14)  (cytosol)
   Genes: SEEN513_RS02495

111. isotetradecanoyl-phosphatidylserine decarboxylase (PSDI14), EC 4.1.1.65
   proton + Phosphatidylserine (12-methyl-tridecanoyl, iso-C14) => Carbon dioxide + Phosphatidylethanolamine (12-methyl-tridecanoyl, iso-C14)  (cytosol)
   Genes: SEEN513_RS18260

112. isopentadecanoyl-glycerol-3-phosphate O-acyltransferase (G3PATI15), EC 2.3.1.15
   Glycerol 3-phosphate + proton + fa3coa,Iso-C15:0 CoA Isopentadecanoyl-CoA => 1-isopentadecanoyl-sn-glycerol 3-phosphate (13-methyl-tetradecanoyl, iso-C15) + Coenzyme A  (cytosol)
   Genes: (WP_001272784.1 or SEEN513_RS18930) or (SEEN513_RS10490 and SEEN513_RS24575)

113. isopentadecanoyl-1-acylglycerol-3-phosphate O-acyltransferase (ACOAAGPATI15), EC 2.3.1.51
   1-isopentadecanoyl-sn-glycerol 3-phosphate (13-methyl-tetradecanoyl, iso-C15) + fa3coa,Iso-C15:0 CoA Isopentadecanoyl-CoA => Coenzyme A + proton + 1,2-diisopentadecanoyl-sn-glycerol 3-phosphate (13-methyl-tetradecanoyl, iso-C15)  (cytosol)
   Genes: WP_000965730.1 or SEEN513_RS24755

114. isopentadecanoyl-phosphatidate cytidylyltransferase (DASYNI15), EC 2.7.7.41
   CTP + proton + 1,2-diisopentadecanoyl-sn-glycerol 3-phosphate (13-methyl-tetradecanoyl, iso-C15) => CDP-1,2-diisopentadecanoylglycerol (13-methyl-tetradecanoyl, iso-C15) + Diphosphate  (cytosol)
   Genes: WP_000922422.1 or SEEN513_RS15810

115. isopentadecanoyl-CDPdiacylglycerolsn-glycerol-3-phosphate 3-phosphatidyltransferase (PGSAI15), EC 2.7.8.5
   CDP-1,2-diisopentadecanoylglycerol (13-methyl-tetradecanoyl, iso-C15) + Glycerol 3-phosphate => CMP + proton + Phosphatidylglycerophosphate (13-methyltetradecanoyl, iso-C15)  (cytosol)
   Genes: WP_001160192.1 or SEEN513_RS06335

116. isopentadecanoyl-Phosphatidylglycerophosphate phosphohydrolase (PGPPI15), EC 3.1.3.27
   Water + Phosphatidylglycerophosphate (13-methyltetradecanoyl, iso-C15) => Phosphatidylglycerol (13-methyltetradecanoyl, iso-C15) + hydrogenphosphate  (cytosol)
   Genes: (SEEN513_RS14735 or WP_000154066.1) or (WP_000948651.1 or SEEN513_RS07685)

117. isopentadecanoyl-CDPdiacylglycerol-serine O-phosphatidyltransferase (PSSAI15), EC 2.7.8.8
   CDP-1,2-diisopentadecanoylglycerol (13-methyl-tetradecanoyl, iso-C15) + L-serine => CMP + proton + Phosphatidylserine (13-methyl-tetradecanoyl, iso-C15)  (cytosol)
   Genes: SEEN513_RS02495

118. isopentadecanoyl-phosphatidylserine decarboxylase (PSDI15), EC 4.1.1.65
   proton + Phosphatidylserine (13-methyl-tetradecanoyl, iso-C15) => Carbon dioxide + Phosphatidylethanolamine (13-methyl-tetradecanoyl, iso-C15)  (cytosol)
   Genes: SEEN513_RS18260

119. isohexadecanoyl-glycerol-3-phosphate O-acyltransferase (G3PATI16), EC 2.3.1.15
   Glycerol 3-phosphate + proton + fa6coa,Iso-C16:0 CoA Isohexadecanoyl-CoA => 1-isohexadecanoyl-sn-glycerol 3-phosphate (14-methyl-pentadecanoyl, iso-C16) + Coenzyme A  (cytosol)
   Genes: (SEEN513_RS18930 or WP_001272784.1) or (SEEN513_RS24575 and SEEN513_RS10490)

120. isohexadecanoyl-1-acylglycerol-3-phosphate O-acyltransferase (ACOAAGPATI16), EC 2.3.1.51
   1-isohexadecanoyl-sn-glycerol 3-phosphate (14-methyl-pentadecanoyl, iso-C16) + fa6coa,Iso-C16:0 CoA Isohexadecanoyl-CoA => Coenzyme A + proton + 1,2-diisohexadecanoyl-sn-glycerol 3-phosphate (14-methyl-pentadecanoyl, iso-C16)  (cytosol)
   Genes: SEEN513_RS24755 or WP_000965730.1

121. isohexadecanoyl-phosphatidate cytidylyltransferase (DASYNI16), EC 2.7.7.41
   CTP + proton + 1,2-diisohexadecanoyl-sn-glycerol 3-phosphate (14-methyl-pentadecanoyl, iso-C16) => CDP-1,2-diisohexadecanoylglycerol (14-methyl-pentadecanoyl, iso-C16) + Diphosphate  (cytosol)
   Genes: WP_000922422.1 or SEEN513_RS15810

122. isohexadecanoyl-CDPdiacylglycerolsn-glycerol-3-phosphate 3-phosphatidyltransferase (PGSAI16), EC 2.7.8.5
   CDP-1,2-diisohexadecanoylglycerol (14-methyl-pentadecanoyl, iso-C16) + Glycerol 3-phosphate => CMP + proton + Phosphatidylglycerophosphate (14-methylpentadecanoyl, iso-C16)  (cytosol)
   Genes: WP_001160192.1 or SEEN513_RS06335

123. isohexadecanoyl-Phosphatidylglycerophosphate phosphohydrolase (PGPPI16), EC 3.1.3.27
   Water + Phosphatidylglycerophosphate (14-methylpentadecanoyl, iso-C16) => Phosphatidylglycerol (14-methylpentadecanoyl, iso-C16) + hydrogenphosphate  (cytosol)
   Genes: (WP_000154066.1 or SEEN513_RS14735) or (SEEN513_RS07685 or WP_000948651.1)

124. isohexadecanoyl-CDPdiacylglycerol-serine O-phosphatidyltransferase (PSSAI16), EC 2.7.8.8
   CDP-1,2-diisohexadecanoylglycerol (14-methyl-pentadecanoyl, iso-C16) + L-serine => CMP + proton + Phosphatidylserine (14-methyl-pentadecanoyl, iso-C16)  (cytosol)
   Genes: SEEN513_RS02495

125. isohexadecanoyl-phosphatidylserine decarboxylase (PSDI16), EC 4.1.1.65
   proton + Phosphatidylserine (14-methyl-pentadecanoyl, iso-C16) => Carbon dioxide + Phosphatidylethanolamine (14-methyl-pentadecanoyl, iso-C16)  (cytosol)
   Genes: SEEN513_RS18260

126. isoheptadecanoyl-glycerol-3-phosphate O-acyltransferase (G3PATI17), EC 2.3.1.15
   Glycerol 3-phosphate + fa11coa, Iso-C17:0 CoA Isoheptadecanoyl-CoA => 1-isoheptadecanoyl-sn-glycerol 3-phosphate (15-methyl-hexadecanoyl, iso-C17) + Coenzyme A  (cytosol)
   Genes: (WP_001272784.1 or SEEN513_RS18930) or (SEEN513_RS24575 and SEEN513_RS10490)

127. isoheptadecanoyl-1-acylglycerol-3-phosphate O-acyltransferase (ACOAAGPATI17), EC 2.3.1.51
   1-isoheptadecanoyl-sn-glycerol 3-phosphate (15-methyl-hexadecanoyl, iso-C17) + fa11coa, Iso-C17:0 CoA Isoheptadecanoyl-CoA => Coenzyme A + 1,2-diisoheptadecanoyl-sn-glycerol 3-phosphate (15-methyl-hexadecanoyl, iso-C17)  (cytosol)
   Genes: SEEN513_RS24755 or WP_000965730.1

128. isoheptadecanoyl-phosphatidate cytidylyltransferase (DASYNI17), EC 2.7.7.41
   CTP + proton + 1,2-diisoheptadecanoyl-sn-glycerol 3-phosphate (15-methyl-hexadecanoyl, iso-C17) => CDP-1,2-diisoheptadecanoylglycerol (15-methyl-hexadecanoyl, iso-C17) + Diphosphate  (cytosol)
   Genes: SEEN513_RS15810 or WP_000922422.1

129. isoheptadecanoyl-CDPdiacylglycerolsn-glycerol-3-phosphate 3-phosphatidyltransferase (PGSAI17), EC 2.7.8.5
   CDP-1,2-diisoheptadecanoylglycerol (15-methyl-hexadecanoyl, iso-C17) + Glycerol 3-phosphate => CMP + proton + Phosphatidylglycerophosphate (15-methyl-hexadecanoyl, iso-C17)  (cytosol)
   Genes: SEEN513_RS06335 or WP_001160192.1

130. isoheptadecanoyl-Phosphatidylglycerophosphate phosphohydrolase (PGPPI17), EC 3.1.3.27
   Water + Phosphatidylglycerophosphate (15-methyl-hexadecanoyl, iso-C17) => Phosphatidylglycerol (15-methyl-hexadecanoyl, iso-C17) + hydrogenphosphate  (cytosol)
   Genes: (WP_000154066.1 or SEEN513_RS14735) or (WP_000948651.1 or SEEN513_RS07685)

131. isoheptadecanoyl-CDPdiacylglycerol-serine O-phosphatidyltransferase (PSSAI17), EC 2.7.8.8
   CDP-1,2-diisoheptadecanoylglycerol (15-methyl-hexadecanoyl, iso-C17) + L-serine => CMP + proton + Phosphatidylserine (15-methyl-hexadecanoyl, iso-C17)  (cytosol)
   Genes: SEEN513_RS02495

132. isoheptadecanoyl-phosphatidylserine decarboxylase (PSDI17), EC 4.1.1.65
   proton + Phosphatidylserine (15-methyl-hexadecanoyl, iso-C17) => Carbon dioxide + Phosphatidylethanolamine (15-methyl-hexadecanoyl, iso-C17)  (cytosol)
   Genes: SEEN513_RS18260

133. Glycerol-3-Phosphate Dehydrogenase (NAD) (G3PD1), EC 1.1.1.94
   Glycerol 3-phosphate + Nicotinamide adenine dinucleotide <=> Dihydroxyacetone phosphate + proton + Nicotinamide adenine dinucleotide - reduced  (cytosol)
   Genes: SEEN513_RS21870 or SEEN513_RS21870

134. Acyl-CoA:glycerone-phosphate O-acyltransferase (GPOAT)
   Acyl coenzyme A + Dihydroxyacetone phosphate <=> 1-acylglycerone 3-phosphate(2-) + Coenzyme A + proton  (cytosol)
   Genes: WP_001122767.1 or SEEN513_RS19210

135. glycerol-3-phosphate dehydrogenase (NADP) (G3PD2), EC 1.1.1.94
   Glycerol 3-phosphate + Nicotinamide adenine dinucleotide phosphate => Dihydroxyacetone phosphate + proton + Nicotinamide adenine dinucleotide phosphate - reduced  (cytosol)
   Genes: SEEN513_RS21870 or SEEN513_RS21870

136. glycerol-3-phosphate dehydrogenase (ubiquinone-8) (G3PD5), EC 1.1.99.5
   Glycerol 3-phosphate + Ubiquinone-8 => Dihydroxyacetone phosphate + Ubiquinol-8  (cytosol)
   Genes: WP_000448180.1

137. glycerol-3-phosphate dehydrogenase (menaquinone-8) (G3PD6), EC 1.1.99.5
   Glycerol 3-phosphate + Menaquinone 8 => Dihydroxyacetone phosphate + Menaquinol 8  (cytosol)
   Genes: SEEN513_RS22780 or ((WP_000857296.1 or SEEN513_RS04525) and (WP_000667146.1 or SEEN513_RS04520))

138. glycerol-3-phosphate dehydrogenase (demethylmenaquinone-8) (G3PD7), EC 1.1.99.5
   2-Demethylmenaquinone 8 + Glycerol 3-phosphate => 2-Demethylmenaquinol 8 + Dihydroxyacetone phosphate  (cytosol)
   Genes: SEEN513_RS22780 or ((WP_000667146.1 or SEEN513_RS04520) and (SEEN513_RS04525 or WP_000857296.1))

139. glycerol 3 phosphate dehydrogenase FAD irreversible (G3PD8i)
   Flavin adenine dinucleotide oxidized + Glycerol 3-phosphate => Dihydroxyacetone phosphate + Flavin adenine dinucleotide reduced  (cytosol)
   Genes: (SEEN513_RS04520 or WP_000667146.1) or SEEN513_RS22780 or (SEEN513_RS04525 or WP_000857296.1) or WP_000448180.1

140. Glycerophosphodiester glycerophosphohydrolase (GPDGPH)
   Glycerophosphodiester + Water <=> Glycerol 3-phosphate + proton + alcohol  (cytosol)
   Genes: WP_000858952.1 or WP_000073547.1

141. Phosphatidylserine syntase (n-C14:0) (PSSA140), EC 2.7.8.8
   CDP-1,2-ditetradecanoylglycerol + L-serine => CMP + proton + phosphatidylserine (ditetradecanoyl, n-C14:0)  (cytosol)
   Genes: SEEN513_RS02495

142. Phosphatidylserine decarboxylase (n-C14:0) (PSD140), EC 4.1.1.65
   proton + phosphatidylserine (ditetradecanoyl, n-C14:0) => Carbon dioxide + phosphatidylethanolamine (ditetradecanoyl, n-C14:0)  (cytosol)
   Genes: SEEN513_RS18260

143. N-Acyl-L-amino-acid amidohydrolase (ALAAH)
   N-Acyl-L-amino acid + Water <=> R total + proton + L-2-Amino acid  (cytosol)
   Genes: WP_001277825.1

144. 6-carboxyhexanoate-CoA ligase (CHCOAL), EC 6.2.1.14
   ATP + Coenzyme A + Pimelate => AMP + Pimeloyl-CoA + Diphosphate  (cytosol)

145. diacylglycerol kinase (n-C12:0) (DAGK120), EC 2.7.1.107
   1,2-Diacyl-sn-glycerol (didodecanoyl, n-C12:0) + ATP => ADP + proton + 1,2-didodecanoyl-sn-glycerol 3-phosphate  (cytosol)
   Genes: SEEN513_RS18925 or WP_000002900.1

146. diacylglycerol kinase (n-C14:0) (DAGK140), EC 2.7.1.107
   1,2-Diacyl-sn-glycerol (ditetradecanoyl, n-C14:0) + ATP => ADP + proton + 1,2-ditetradecanoyl-sn-glycerol 3-phosphate  (cytosol)
   Genes: WP_000002900.1 or SEEN513_RS18925

147. diacylglycerol kinase (n-C14:1) (DAGK141), EC 2.7.1.107
   1,2-Diacyl-sn-glycerol (ditetradec-7-enoyl, n-C14:1) + ATP => ADP + proton + 1,2-ditetradec-7-enoyl-sn-glycerol 3-phosphate  (cytosol)
   Genes: SEEN513_RS18925 or WP_000002900.1

148. diacylglycerol kinase (n-C16:0) (DAGK160), EC 2.7.1.107
   1,2-Diacyl-sn-glycerol (dihexadecanoyl, n-C16:0) + ATP => ADP + proton + 1,2-dihexadecanoyl-sn-glycerol 3-phosphate  (cytosol)
   Genes: WP_000002900.1 or SEEN513_RS18925

149. diacylglycerol kinase (n-C16:1) (DAGK161), EC 2.7.1.107
   1,2-Diacyl-sn-glycerol (dihexadec-9-enoyl, n-C16:1) + ATP => ADP + proton + 1,2-dihexadec-9-enoyl-sn-glycerol 3-phosphate  (cytosol)
   Genes: SEEN513_RS18925 or WP_000002900.1

150. diacylglycerol kinase (n-C18:0) (DAGK180), EC 2.7.1.107
   1,2-Diacyl-sn-glycerol (dioctadecanoyl, n-C18:0) + ATP => ADP + proton + 1,2-dioctadecanoyl-sn-glycerol 3-phosphate  (cytosol)
   Genes: SEEN513_RS18925 or WP_000002900.1

151. diacylglycerol kinase (n-C18:1) (DAGK181), EC 2.7.1.107
   1,2-Diacyl-sn-glycerol (dioctadec-11-enoyl, n-C18:1) + ATP => ADP + proton + 1,2-dioctadec-11-enoyl-sn-glycerol 3-phosphate  (cytosol)
   Genes: SEEN513_RS18925 or WP_000002900.1

152. Ethanolamine-Phosphate Cytidylyltransferase (EPCTX), EC 2.7.7.14
   (2-Aminoethyl)phosphonate + CTP + proton => CMP-2-aminoethylphosphonate + Diphosphate  (cytosol)
   Genes: SEEN513_RS13565

153. Glycerol 1,2-cyclic phosphate 2-glycerophosphohydrolase (GCPGPH)
   Glycerol 1,2-cyclic phosphate + Water <=> DL-Glyceryl 1-phosphate  (cytosol)
   Genes: WP_000858952.1 or WP_000073547.1

154. Glycerophosphodiester Phosphodiesterase (Glycerophosphocholine) (GPDDA1), EC 3.1.4.2, 3.1.4.46
   sn-Glycero-3-phosphocholine + Water => Choline + Glycerol 3-phosphate + proton  (cytosol)
   Genes: SEEN513_RS22640 or SEEN513_RS04535 or (WP_000858952.1 or WP_000073547.1)

155. Choline dehydrogenase (NADP) (CHOLDH)
   Choline + Nicotinamide adenine dinucleotide phosphate <=> betaine aldehyde + proton + Nicotinamide adenine dinucleotide phosphate - reduced  (cytosol)
   Genes: SEEN513_RS07470 or SEEN513_RS08480 or SEEN513_RS17625 or WP_000864924.1

156. Phosphatidylcholine:Sterol O-Acyltransferase (HMR_0634), EC 2.3.1.43
   cholesterol + Phosphatidylcholine => lysophosphatidylcholine + cholesterol ester  (cytosol)
   Genes: WP_000118945.1 or SEEN513_RS12775

157. Lysolecithin 2,3-acylmutase (LPCHOL23AM)
   2-Acyl-Sn-Glycero-3-Phosphocholine <=> lysophosphatidylcholine  (cytosol)
   Genes: SEEN513_RS23955 or WP_000071169.1

158. anteisoheptadecanoyl-Diacylglycerol kinase (IAHDGK), EC 2.7.1.107
   1,2-Dianteisoheptadecanoyl-sn-glycerol + ATP => ADP + proton + 1,2-dianteisoheptadecanoyl-sn-glycerol 3-phosphate (14-methyl-hexadecanoyl, anteiso-C17)  (cytosol)
   Genes: WP_000002900.1 or SEEN513_RS18925

159. anteisopentadecanoyl-Diacylglycerol kinase (IAPDGK), EC 2.7.1.107
   1,2-Dianteisopentadecanoyl-sn-glycerol + ATP => ADP + proton + 1,2-dianteisopentadecanoyl-sn-glycerol 3-phosphate (12-methyl-tetradecanoyl, anteiso-C15)  (cytosol)
   Genes: SEEN513_RS18925 or WP_000002900.1

160. isoheptadecanoyl-Diacylglycerol kinase (IHDGK), EC 2.7.1.107
   1,2-Diisoheptadecanoyl-sn-glycerol + ATP => ADP + proton + 1,2-diisoheptadecanoyl-sn-glycerol 3-phosphate (15-methyl-hexadecanoyl, iso-C17)  (cytosol)
   Genes: SEEN513_RS18925 or WP_000002900.1

161. isohexadecanoyl-Diacylglycerol kinase (IHXDGK), EC 2.7.1.107
   1,2-Diisohexadecanoyl-sn-glycerol + ATP => ADP + proton + 1,2-diisohexadecanoyl-sn-glycerol 3-phosphate (14-methyl-pentadecanoyl, iso-C16)  (cytosol)
   Genes: SEEN513_RS18925 or WP_000002900.1

162. isopentadecanoyl-Diacylglycerol kinase (IPDGK), EC 2.7.1.107
   1,2-Diisopentadecanoyl-sn-glycerol + ATP => ADP + proton + 1,2-diisopentadecanoyl-sn-glycerol 3-phosphate (13-methyl-tetradecanoyl, iso-C15)  (cytosol)
   Genes: WP_000002900.1 or SEEN513_RS18925

163. isotetradecanoyl-Diacylglycerol kinase (ITDGK), EC 2.7.1.107
   1,2-Diisotetradecanoyl-sn-glycerol + ATP => ADP + proton + 1,2-diisotetradecanoyl-sn-glycerol 3-phosphate (12-methyl-tridecanoyl, iso-C14)  (cytosol)
   Genes: SEEN513_RS18925 or WP_000002900.1

164. Lysophospholipase L1 (2-acylglycerophosphoethanolamine, n-C12:0) (LPLIPAL1E120), EC 3.1.1.5
   1-Acyl-sn-glycero-3-phosphoethanolamine (n-C12:0) + Water => laurate + sn-Glycero-3-phosphoethanolamine + proton  (cytosol)
   Genes: WP_000487685.1 or SEEN513_RS20545

165. Glycerophosphodiester phosphodiesterase (Glycerophosphoethanolamine) (GPDDA2), EC 3.1.4.46
   sn-Glycero-3-phosphoethanolamine + Water => Ethanolamine + Glycerol 3-phosphate + proton  (cytosol)
   Genes: SEEN513_RS22640 or SEEN513_RS04535 or (WP_000073547.1 or WP_000858952.1)

166. Lysophospholipase L1 (2-acylglycerophosphoethanolamine, n-C14:0) (LPLIPAL1E140), EC 3.1.1.5
   1-Acyl-sn-glycero-3-phosphoethanolamine (n-C14:0) + Water => sn-Glycero-3-phosphoethanolamine + proton + tetradecanoate (n-C14:0)  (cytosol)
   Genes: WP_000487685.1 or SEEN513_RS20545

167. Lysophospholipase L1 (2-acylglycerophosphoethanolamine, n-C14:1) (LPLIPAL1E141), EC 3.1.1.5
   1-Acyl-sn-glycero-3-phosphoethanolamine (n-C14:1) + Water => sn-Glycero-3-phosphoethanolamine + proton + tetradecenoate (n-C14:1)  (cytosol)
   Genes: WP_000487685.1 or SEEN513_RS20545

168. Lysophospholipase L1 (2-acylglycerophosphoethanolamine, n-C16:0) (LPLIPAL1E160), EC 3.1.1.5
   1-Acyl-sn-glycero-3-phosphoethanolamine (n-C16:0) + Water => sn-Glycero-3-phosphoethanolamine + proton + Hexadecanoate (n-C16:0)  (cytosol)
   Genes: WP_000487685.1 or SEEN513_RS20545

169. Lysophospholipase L1 (2-acylglycerophosphoethanolamine, n-C16:1) (LPLIPAL1E161), EC 3.1.1.5
   1-Acyl-sn-glycero-3-phosphoethanolamine (n-C16:1) + Water => sn-Glycero-3-phosphoethanolamine + proton + Hexadecenoate (n-C16:1)  (cytosol)
   Genes: WP_000487685.1 or SEEN513_RS20545

170. Lysophospholipase L1 (2-acylglycerophosphoethanolamine, n-C18:0) (LPLIPAL1E180), EC 3.1.1.5
   1-Acyl-sn-glycero-3-phosphoethanolamine (n-C18:0) + Water => sn-Glycero-3-phosphoethanolamine + proton + octadecanoate (n-C18:0)  (cytosol)
   Genes: WP_000487685.1 or SEEN513_RS20545

171. Lysophospholipase L1 (2-acylglycerophosphoethanolamine, n-C18:1) (LPLIPAL1E181), EC 3.1.1.5
   1-Acyl-sn-glycero-3-phosphoethanolamine (n-C18:1) + Water => sn-Glycero-3-phosphoethanolamine + proton + octadecenoate (n-C18:1)  (cytosol)
   Genes: WP_000487685.1 or SEEN513_RS20545

172. Lysophospholipase L1 (2-acylglycerophosphoglycerol, n-C12:0) (LPLIPAL1G120), EC 3.1.1.5
   1-Acyl-sn-glycero-3-phosphoglycerol (n-C12:0) + Water => laurate + Glycerophosphoglycerol + proton  (cytosol)
   Genes: WP_000487685.1 or SEEN513_RS20545

173. Glycerophosphodiester phosphodiesterase (Glycerophosphoglycerol) (GPDDA4), EC 3.1.4.46
   Glycerophosphoglycerol + Water => Glycerol 3-phosphate + Glycerol + proton  (cytosol)
   Genes: SEEN513_RS22640 or SEEN513_RS04535

174. Lysophospholipase L1 (2-acylglycerophosphoglycerol, n-C14:0) (LPLIPAL1G140), EC 3.1.1.5
   1-Acyl-sn-glycero-3-phosphoglycerol (n-C14:0) + Water => Glycerophosphoglycerol + proton + tetradecanoate (n-C14:0)  (cytosol)
   Genes: WP_000487685.1 or SEEN513_RS20545

175. Lysophospholipase L1 (2-acylglycerophosphoglycerol, n-C14:1) (LPLIPAL1G141), EC 3.1.1.5
   1-Acyl-sn-glycero-3-phosphoglycerol (n-C14:1) + Water => Glycerophosphoglycerol + proton + tetradecenoate (n-C14:1)  (cytosol)
   Genes: WP_000487685.1 or SEEN513_RS20545

176. Lysophospholipase L1 (2-acylglycerophosphoglycerol, n-C16:0) (LPLIPAL1G160), EC 3.1.1.5
   1-Acyl-sn-glycero-3-phosphoglycerol (n-C16:0) + Water => Glycerophosphoglycerol + proton + Hexadecanoate (n-C16:0)  (cytosol)
   Genes: WP_000487685.1 or SEEN513_RS20545

177. Lysophospholipase L1 (2-acylglycerophosphoglycerol, n-C16:1) (LPLIPAL1G161), EC 3.1.1.5
   1-Acyl-sn-glycero-3-phosphoglycerol (n-C16:1) + Water => Glycerophosphoglycerol + proton + Hexadecenoate (n-C16:1)  (cytosol)
   Genes: WP_000487685.1 or SEEN513_RS20545

178. Lysophospholipase L1 (2-acylglycerophosphoglycerol, n-C18:0) (LPLIPAL1G180), EC 3.1.1.5
   1-Acyl-sn-glycero-3-phosphoglycerol (n-C18:0) + Water => Glycerophosphoglycerol + proton + octadecanoate (n-C18:0)  (cytosol)
   Genes: WP_000487685.1 or SEEN513_RS20545

179. Lysophospholipase L1 (2-acylglycerophosphoglycerol, n-C18:1) (LPLIPAL1G181), EC 3.1.1.5
   1-Acyl-sn-glycero-3-phosphoglycerol (n-C18:1) + Water => Glycerophosphoglycerol + proton + octadecenoate (n-C18:1)  (cytosol)
   Genes: WP_000487685.1 or SEEN513_RS20545

180. Lysophospholipase L2 (2-acylglycerophosphotidate, n-C12:0) (LPLIPAL2A120), EC 3.1.1.5
   2-dodecanoyl-sn-glycerol 3-phosphate + Water => laurate + Glycerol 3-phosphate + 2 proton  (cytosol)
   Genes: WP_000487685.1 or SEEN513_RS20545

181. Lysophospholipase L2 (2-acylglycerophosphotidate, n-C14:0) (LPLIPAL2A140), EC 3.1.1.5
   2-tetradecanoyl-sn-glycerol 3-phosphate + Water => Glycerol 3-phosphate + 2 proton + tetradecanoate (n-C14:0)  (cytosol)
   Genes: WP_000487685.1 or SEEN513_RS20545

182. Lysophospholipase L2 (2-acylglycerophosphotidate, n-C14:1) (LPLIPAL2A141), EC 3.1.1.5
   2-tetradec-7-enoyl-sn-glycerol 3-phosphate + Water => Glycerol 3-phosphate + 2 proton + tetradecenoate (n-C14:1)  (cytosol)
   Genes: WP_000487685.1 or SEEN513_RS20545

183. Lysophospholipase L2 (2-acylglycerophosphotidate, n-C16:0) (LPLIPAL2A160), EC 3.1.1.5
   2-hexadecanoyl-sn-glycerol 3-phosphate + Water => Glycerol 3-phosphate + 2 proton + Hexadecanoate (n-C16:0)  (cytosol)
   Genes: WP_000487685.1 or SEEN513_RS20545

184. Lysophospholipase L2 (2-acylglycerophosphotidate, n-C16:1) (LPLIPAL2A161), EC 3.1.1.5
   2-hexadec-9-enoyl-sn-glycerol 3-phosphate + Water => Glycerol 3-phosphate + 2 proton + Hexadecenoate (n-C16:1)  (cytosol)
   Genes: WP_000487685.1 or SEEN513_RS20545

185. Lysophospholipase L2 (2-acylglycerophosphotidate, n-C18:0) (LPLIPAL2A180), EC 3.1.1.5
   2-octadecanoyl-sn-glycerol 3-phosphate + Water => Glycerol 3-phosphate + 2 proton + octadecanoate (n-C18:0)  (cytosol)
   Genes: WP_000487685.1 or SEEN513_RS20545

186. Lysophospholipase L2 (2-acylglycerophosphotidate, n-C18:1) (LPLIPAL2A181), EC 3.1.1.5
   2-octadec-11-enoyl-sn-glycerol 3-phosphate + Water => Glycerol 3-phosphate + 2 proton + octadecenoate (n-C18:1)  (cytosol)
   Genes: WP_000487685.1 or SEEN513_RS20545

187. Lysophospholipase L2 (2-acylglycerophosphoethanolamine, n-C12:0) (LPLIPAL2E120), EC 3.1.1.5
   2-Acyl-sn-glycero-3-phosphoethanolamine (n-C12:0) + Water => laurate + sn-Glycero-3-phosphoethanolamine + proton  (cytosol)
   Genes: WP_000487685.1 or SEEN513_RS20545

188. Lysophospholipase L2 (2-acylglycerophosphoethanolamine, n-C14:0) (LPLIPAL2E140), EC 3.1.1.5
   2-Acyl-sn-glycero-3-phosphoethanolamine (n-C14:0) + Water => sn-Glycero-3-phosphoethanolamine + proton + tetradecanoate (n-C14:0)  (cytosol)
   Genes: WP_000487685.1 or SEEN513_RS20545

189. Lysophospholipase L2 (2-acylglycerophosphoethanolamine, n-C14:1) (LPLIPAL2E141), EC 3.1.1.5
   2-Acyl-sn-glycero-3-phosphoethanolamine (n-C14:1) + Water => sn-Glycero-3-phosphoethanolamine + proton + tetradecenoate (n-C14:1)  (cytosol)
   Genes: WP_000487685.1 or SEEN513_RS20545

190. Lysophospholipase L2 (2-acylglycerophosphoethanolamine, n-C16:0) (LPLIPAL2E160), EC 3.1.1.5
   2-Acyl-sn-glycero-3-phosphoethanolamine (n-C16:0) + Water => sn-Glycero-3-phosphoethanolamine + proton + Hexadecanoate (n-C16:0)  (cytosol)
   Genes: WP_000487685.1 or SEEN513_RS20545

191. Lysophospholipase L2 (2-acylglycerophosphoethanolamine, n-C16:1) (LPLIPAL2E161), EC 3.1.1.5
   2-Acyl-sn-glycero-3-phosphoethanolamine (n-C16:1) + Water => sn-Glycero-3-phosphoethanolamine + proton + Hexadecenoate (n-C16:1)  (cytosol)
   Genes: WP_000487685.1 or SEEN513_RS20545

192. Lysophospholipase L2 (2-acylglycerophosphoethanolamine, n-C18:0) (LPLIPAL2E180), EC 3.1.1.5
   2-Acyl-sn-glycero-3-phosphoethanolamine (n-C18:0) + Water => sn-Glycero-3-phosphoethanolamine + proton + octadecanoate (n-C18:0)  (cytosol)
   Genes: WP_000487685.1 or SEEN513_RS20545

193. Lysophospholipase L2 (2-acylglycerophosphoethanolamine, n-C18:1) (LPLIPAL2E181), EC 3.1.1.5
   2-Acyl-sn-glycero-3-phosphoethanolamine (n-C18:1) + Water => sn-Glycero-3-phosphoethanolamine + proton + octadecenoate (n-C18:1)  (cytosol)
   Genes: WP_000487685.1 or SEEN513_RS20545

194. Lysophospholipase L2 (2-acylglycerophosphoglycerol, n-C12:0) (LPLIPAL2G120), EC 3.1.1.5
   2-Acyl-sn-glycero-3-phosphoglycerol (n-C12:0) + Water => laurate + Glycerophosphoglycerol + proton  (cytosol)
   Genes: WP_000487685.1 or SEEN513_RS20545

195. Lysophospholipase L2 (2-acylglycerophosphoglycerol, n-C14:0) (LPLIPAL2G140), EC 3.1.1.5
   2-Acyl-sn-glycero-3-phosphoglycerol (n-C14:0) + Water => Glycerophosphoglycerol + proton + tetradecanoate (n-C14:0)  (cytosol)
   Genes: WP_000487685.1 or SEEN513_RS20545

196. Lysophospholipase L2 (2-acylglycerophosphoglycerol, n-C14:1) (LPLIPAL2G141), EC 3.1.1.5
   2-Acyl-sn-glycero-3-phosphoglycerol (n-C14:1) + Water => Glycerophosphoglycerol + proton + tetradecenoate (n-C14:1)  (cytosol)
   Genes: WP_000487685.1 or SEEN513_RS20545

197. Lysophospholipase L2 (2-acylglycerophosphoglycerol, n-C16:0) (LPLIPAL2G160), EC 3.1.1.5
   2-Acyl-sn-glycero-3-phosphoglycerol (n-C16:0) + Water => Glycerophosphoglycerol + proton + Hexadecanoate (n-C16:0)  (cytosol)
   Genes: WP_000487685.1 or SEEN513_RS20545

198. Lysophospholipase L2 (2-acylglycerophosphoglycerol, n-C16:1) (LPLIPAL2G161), EC 3.1.1.5
   2-Acyl-sn-glycero-3-phosphoglycerol (n-C16:1) + Water => Glycerophosphoglycerol + proton + Hexadecenoate (n-C16:1)  (cytosol)
   Genes: WP_000487685.1 or SEEN513_RS20545

199. Lysophospholipase L2 (2-acylglycerophosphoglycerol, n-C18:0) (LPLIPAL2G180), EC 3.1.1.5
   2-Acyl-sn-glycero-3-phosphoglycerol (n-C18:0) + Water => Glycerophosphoglycerol + proton + octadecanoate (n-C18:0)  (cytosol)
   Genes: WP_000487685.1 or SEEN513_RS20545

200. Lysophospholipase L2 (2-acylglycerophosphoglycerol, n-C18:1) (LPLIPAL2G181), EC 3.1.1.5
   2-Acyl-sn-glycero-3-phosphoglycerol (n-C18:1) + Water => Glycerophosphoglycerol + proton + octadecenoate (n-C18:1)  (cytosol)
   Genes: WP_000487685.1 or SEEN513_RS20545

201. Serine-phosphoethanolamine ethanolaminephosphohydrolase (SERPEAPH)
   Water + Serine phosphoethanolamine <=> O-phosphonatoethanaminium(1-) + proton + L-serine  (cytosol)
   Genes: SEEN513_RS24705

202. Phosphoethanolamine Cytidyltransferase (PETHCT), EC 2.7.7.14
   CTP + O-phosphonatoethanaminium(1-) + proton => CDP-ethanolamine(1-) + Diphosphate  (cytosol)
   Genes: SEEN513_RS13565

203. Alkyl Acylglycerol Phosphoethanolamine Transferase (AGLPET)
   1-alkyl 2-acylglycerol + CDP-ethanolamine(1-) + proton => 1-alkyl 2-acylglycerol 3-phosphoethanolamine + CMP + Water  (cytosol)
   Genes: SEEN513_RS16345 or WP_000964138.1

204. S-Adenosyl-L-Methionine:Ethanolamine-Phosphate N-Methyltransferase (r0480), EC 2.1.1.103
   S-Adenosyl-L-methionine + O-phosphonatoethanaminium(1-) <=> N-methylethanolaminium phosphate(1-) + S-Adenosyl-L-homocysteine + proton  (cytosol)
   Genes: WP_000138967.1

205. CTP:N-methylethanolamine-phosphate cytidylyltransferase (MEAPCT)
   N-methylethanolaminium phosphate(1-) + CTP + proton <=> CDP-N-methylethanolamine + Diphosphate  (cytosol)
   Genes: SEEN513_RS01325 or WP_000741641.1